Pathway: Cell cycle - Caulobacter - Bradyrhizobium brasilense 5G1B
KEGG pathway baut04112
Organism: Bradyrhizobium brasilense 5G1B (Prokaryotes > Bacteria > Alphaproteobacteria > Bradyrhizobium)
The steps and any description are KEGG's general ones. This genome's genes are matched to them by orthology.
Class: Cellular Processes > Cell growth and death

Cell cycle progression of Caulobacter crescentus is implemented by an elaborate transcriptional regulatory network. During the life cycle, Caulobacter divides asymmetrically producing two distinct cell types with specialized development programs. The sessile stalked cell immediately initiates a new round of division cycle, whereas the motile swarmer cell remains in the G1 phase for a defined interval before differentiating into the stalked cell and entering into the S phase. The division process is centered around three master regulator proteins, DnaA, GcrA, and CtrA. DnaA and GcrA together drive the synthesis of proteins needed to complete DNA replication. CtrA controls the transcription of a diverse group of genes, which are required for essential morphological, metabolic, and cell cycle events.

Interactions and regulation (reference wiring, genes placed by orthology):
  Key: -> activation, -| inhibition, => induced expression, =| repressed expression, --- binding, -+- dissociation, ..> indirect effect, -/- lost interaction, ... state change.
  QA635_25980 [pleC]/QA635_27550 [pleC] -> QA635_19890 [pleD] (phosphorylation)
  QA635_25980 [pleC]/QA635_27550 [pleC] -| QA635_19885 [divK] (dephosphorylation)
  QA635_25980 [pleC]/QA635_27550 [pleC] --- QA635_28095 [divJ]
  QA635_19885 [divK] -| QA635_16410 [cckA]
  QA635_16410 [cckA] -> QA635_11755 [chpT] (phosphorylation)
  QA635_11755 [chpT] -> QA635_11805 [ctrA] (phosphorylation)
  QA635_11755 [chpT] -| QA635_36920 [cpdR] (phosphorylation)
  QA635_11805 [ctrA] => QA635_19885 [divK]; QA635_13510 [ftsQ]; ftsZ; ftsA; ftsW; murG; QA635_10580 [ccrM]; QA635_13570 [flp] group (QA635_13570 [flp], QA635_26610 [flp], QA635_26615 [flp], QA635_27990 [flp], QA635_31995 [flp], QA635_38225 [flp]); QA635_19890 [pleD]
  QA635_28095 [divJ] -> QA635_19885 [divK]; QA635_19890 [pleD] (phosphorylation)
  dnaA => QA635_24500 [dnaB]
  lon -| QA635_10580 [ccrM]
  the complex of QA635_01245 [clpP]/QA635_20805 [clpP] + clpX -| QA635_11805 [ctrA]
  the complex of QA635_01245 [clpP]/QA635_20805 [clpP] + clpX -| QA635_36920 [cpdR]

Genes:
  lon (QA635_07870): endopeptidase La [K01338; EC 3.4.21.53]
  lon (QA635_12520): endopeptidase La [K01338; EC 3.4.21.53]
  lon (QA635_20815): endopeptidase La [K01338; EC 3.4.21.53]
  QA635_01245: ATP-dependent Clp protease proteolytic subunit [K01358; EC 3.4.21.92]
  QA635_20805: ATP-dependent Clp protease proteolytic subunit [K01358; EC 3.4.21.92]
  dnaA (QA635_00005): chromosomal replication initiator protein DnaA [K02313]
  QA635_24500: replicative DNA helicase [K02314; EC 5.6.2.3]
  QA635_19890: PleD family two-component system response regulator [K02488; EC 2.7.7.65]
  murG (QA635_13485): undecaprenyldiphospho-muramoylpentapeptide beta-N-acetylglucosaminyltransferase [K02563; EC 2.4.1.227]
  QA635_13570: Flp family type IVb pilin [K02651]
  QA635_26610: hypothetical protein [K02651]
  QA635_26615: hypothetical protein [K02651]
  QA635_27990: Flp family type IVb pilin [K02651]
  QA635_31995: Flp family type IVb pilin [K02651]
  QA635_38225: Flp family type IVb pilin [K02651]
  ftsZ (QA635_13520): cell division protein FtsZ [K03531]
  clpX (QA635_20810): ATP-dependent Clp protease ATP-binding subunit ClpX [K03544]
  ftsW (QA635_13480): putative lipid II flippase FtsW [K03588; EC 2.4.99.28]
  QA635_13510: FtsQ-type POTRA domain-containing protein [K03589]
  ftsA (QA635_13515): cell division protein FtsA [K03590]
  QA635_25980: ATP-binding protein [K07716; EC 2.7.13.3]
  QA635_27550: ATP-binding protein [K07716; EC 2.7.13.3]
  QA635_28095: ATP-binding protein [K11357; EC 2.7.13.3]
  QA635_19885: response regulator [K11443]
  rseP (QA635_21165): RIP metalloprotease RseP [K11749; EC 3.4.24.-]
  QA635_10580: site-specific DNA-methyltransferase [K13581; EC 2.1.1.72]
  QA635_11805: response regulator transcription factor [K13584]
  QA635_16410: PAS domain-containing protein [K13587; EC 2.7.13.3]
  QA635_11755: histidine phosphotransferase family protein [K13588]
  QA635_36920: response regulator [K13589]
